lutein biosynthesis in an organism or community that the file does not name
Subsystem of Fischerella-sp-NIES-3754 (paromita98/RECONSTRUCTION-OF-GENOME-SCALE-METABOLIC-MODEL), a genome-scale metabolic model of an organism or community that the file does not name. It holds 5 reactions and 2 genes.

- Lycopene => gamma-Carotene in the cytosol. carotenoid beta-end group lyase (decyclizing) (EC 5.5.1.19), encoded by NZ_AP017305_1_2376019_2374625 or NZ_AP017305_1_68686_66575. KEGG R05341; MetaNetX MNXR101031.
- gamma-Carotene => beta-Carotene in the cytosol. carotenoid beta-end group lyase (decyclizing) (EC 5.5.1.19), encoded by NZ_AP017305_1_2376019_2374625 or NZ_AP017305_1_68686_66575. KEGG R03824; MetaNetX MNXR100063.
- delta-Carotene => alpha-Carotene in the cytosol. carotenoid beta-end group lyase (decyclizing) (EC 5.5.1.19), encoded by NZ_AP017305_1_2376019_2374625 or NZ_AP017305_1_68686_66575. KEGG R06962; MetaNetX MNXR101028.
- Neurosporene => beta-Zeacarotene in the cytosol. carotenoid beta-end group lyase (decyclizing) (EC 5.5.1.19), encoded by NZ_AP017305_1_2376019_2374625 or NZ_AP017305_1_68686_66575. KEGG R04801; MetaNetX MNXR109126.
- beta-Zeacarotene => 7,8-Dihydro-beta-carotene in the cytosol. carotenoid beta-end group lyase (decyclizing) (EC 5.5.1.19), encoded by NZ_AP017305_1_2376019_2374625 or NZ_AP017305_1_68686_66575. KEGG R07856; MetaNetX MNXR111439.